Porphyrin and chlorophyll metabolism in Gardnerella vaginalis
Subsystem of 2702.96 (emmamglass/Gardnerella_Pangenome), a genome-scale metabolic model of Gardnerella vaginalis. It holds 14 reactions and 13 genes.
The model file names no subsystems; reactions are grouped by the subsystem or pathway that their identifiers have in BiGG, VMH, KEGG or MetaCyc, so a group may be only a fragment of its pathway.
The model names genes by KEGG entries, such as bpl:BURPS1106A_1037. These are probably homologs, not this organism's own genes.

1. CobT, EC 2.4.2.21
   Dimethylbenzimidazole + Nicotinate ribonucleotide ⇌ alpha-Ribazole 5'-phosphate + H+ + Niacin  (cytosol)
   Genes: bpl:BURPS1106A_1037 or bpsa:BBU_1201

2. adenosylcobyric acid synthase (glutamine-hydrolysing), EC 6.3.5.10
   Adenosyl cobyrinate diamide + 4 H2O + 4 ATP + 4 L-Glutamine ⇌ Adenosylcobyric acid + 4 ADP + 4 Phosphate + 4 L-Glutamate + 4 H+  (cytosol)
   Genes: pseh:XF36_07870

3. Glutamate--Trna Ligase, EC 6.1.1.17, 6.1.1.24
   tRNA-Glu + ATP + L-Glutamate ⇌ L-Glutamyl-tRNA-Glu + PPi + AMP + H+  (cytosol)
   Genes: bpsc:BBPC_0184

4. Magnesium-protoporphyrin IX chelatase, EC 6.6.1.1
   Mg + Protoporphyrin + H2O + ATP ⇌ Mg-protoporphyrin IX + ADP + Phosphate + 3 H+  (cytosol)
   Genes: mka:MK0192

5. Ferroxidase, Iron Ii:Oxygen Oxidoreductase, EC 1.16.3.1
   4 Fe2+ + O2 + 4 H+ ⇌ 4 fe3 + 2 H2O  (cytosol)
   Genes: cnc:CNE_1c21530

6. S-Adenosyl-L-Methionine:Cobalt-Precorrin-5B (C1)-Methyltransferase, EC 2.1.1.195
   Cobalt-precorrin 5B + S-Adenosyl-L-methionine ⇌ Cobalt-precorrin 6 + S-Adenosyl-homocysteine + H+  (cytosol)
   Genes: pth:PTH_0951

7. Anaerobic Cobalt Chelatase, EC 4.99.1.3
   Co2+ + Sirohydrochlorin ⇌ Cobalt-precorrin 2 + 2 H+  (cytosol)
   Genes: kal:KALB_1452

8. precorrin-8X methylmutase, EC 5.4.1.2, 5.4.99.60
   Cobalt-precorrin 8 ⇌ Cobyrinate + H+  (cytosol)
   Genes: oni:Osc7112_1118

9. Precorrin 8X 11,12-methylmutase, EC 5.4.1.2, 5.4.99.61
   Precorrin 8 + 3 H+ ⇌ Hydrogenobyrinate  (cytosol)
   Genes: oni:Osc7112_1118

10. Coproporphyrinogen-Iii:S-Adenosyl-L-Methionine Oxidoreductase(Decarboxylating), EC 1.3.98.3, 1.3.99.22
   CoproporphyrinogenIII + 2 S-Adenosyl-L-methionine ⇌ ProtoporphyrinogenIX + 2 5'-Deoxyadenosine + 2 CO2 + 2 L-Methionine  (cytosol)
   Genes: dfo:Dform_00671

11. (S)-4-Amino-5-oxopentanoate 4,5-aminomutase, EC 5.4.3.8
   L-Glutamate1-semialdehyde ⇌ 5-Aminolevulinate  (cytosol)
   Genes: ckp:ckrop_1905

12. rxn11665
   Mg-Protoporphyrin IX 13-monomethyl ester + H2O + A ⇌ 13(1)-Hydroxy-Mg-protoporphyrin IX 13-monomethyl ester + AH2  (cytosol)
   Genes: sls:SLINC_6339 or cyj:Cyan7822_3999

13. rxn11666
   13(1)-Hydroxy-Mg-protoporphyrin IX 13-monomethyl ester + A ⇌ 13(1)-Oxo-Mg-protoporphyrin IX 13-monomethyl ester + AH2  (cytosol)
   Genes: sls:SLINC_6339 or cyj:Cyan7822_3999

14. rxn11667
   13(1)-Oxo-Mg-protoporphyrin IX 13-monomethyl ester + A ⇌ Divinylprotochlorophyllide + AH2  (cytosol)
   Genes: sls:SLINC_6339 or cyj:Cyan7822_3999

Genes: bpl:BURPS1106A_1037, bpsa:BBU_1201, pseh:XF36_07870, mka:MK0192, cnc:CNE_1c21530, pth:PTH_0951, kal:KALB_1452, oni:Osc7112_1118, dfo:Dform_00671, ckp:ckrop_1905, sls:SLINC_6339, cyj:Cyan7822_3999, bpsc:BBPC_0184